Fatty acid activation in an organism or community that the file does not name
Subsystem of Halopseudomonas (zimmermann-kogadeeva-group/Practical_Metabolic_modelling), a genome-scale metabolic model of an organism or community that the file does not name. It holds 7 reactions and 5 genes.
The model file names no subsystems; reactions are grouped by the subsystem or pathway that their identifiers have in BiGG, VMH, KEGG or MetaCyc, so a group may be only a fragment of its pathway.

reaction | equation | compartment | EC | gene rule | PMID
FACOAL160: Fatty acid  CoA ligase  hexadecanoate | ATP + CoA + Hexadecanoate (n-C16:0) → AMP + Palmitoyl-CoA (n-C16:0CoA) + Diphosphate | cytosol | 6.2.1.3 | FOUD01000004_1_67 or FOUD01000007_1_22 or FOUD01000007_1_23 or FOUD01000015_1_94 or FOUD01000022_1_16 | -
FACOAL161: Fatty acid  CoA ligase  hexadecenoate | ATP + CoA + Hexadecenoate (n-C16:1) → AMP + Hexadecenoyl-CoA (n-C16:1CoA) + Diphosphate | cytosol | - | FOUD01000004_1_67 or FOUD01000007_1_22 or FOUD01000007_1_23 or FOUD01000015_1_94 or FOUD01000022_1_16 | -
FACOAL180: Fatty acid  CoA ligase  octadecanoate | ATP + CoA + Octadecanoate (n-C18:0) → AMP + Diphosphate + Stearoyl-CoA (n-C18:0CoA) | cytosol | 6.2.1.3 | FOUD01000007_1_22 or FOUD01000007_1_23 or FOUD01000015_1_94 | -
FACOAL181: Fatty acid  CoA ligase  octadecenoate | ATP + CoA + Octadecenoate (n-C18:1) → AMP + Octadecenoyl-CoA (n-C18:1CoA) + Diphosphate | cytosol | - | FOUD01000004_1_67 or FOUD01000007_1_22 or FOUD01000007_1_23 or FOUD01000015_1_94 or FOUD01000022_1_16 | -
FACOAL1812: Fatty-acid--CoA ligase | ATP + CoA + Vaccenic acid → AMP + Diphosphate + Vaccenyl coenzyme A | cytosol | - | FOUD01000007_1_22 or FOUD01000007_1_23 or FOUD01000015_1_94 | -
FACOAL1821: Linoleic acid:CoA ligase (AMP-forming) | ATP + CoA + Linoleic acid (all cis C18:2) n-6 → AMP + Linoleic coenzyme A + Diphosphate | cytosol | 6.2.1.3 | FOUD01000007_1_22 or FOUD01000007_1_23 or FOUD01000015_1_94 | -
FACOAL80: Fatty-acid--CoA ligase (octanoate) | ATP + CoA + Octanoate (n-C8:0) → AMP + Octanoyl-CoA (n-C8:0CoA) + Diphosphate | cytosol | 6.2.1.3 | FOUD01000007_1_22 or FOUD01000007_1_23 | -